Path2Models BMID000000142034: Novobiocin biosynthesis
Organism: Pseudomonas putida (strain W619)
2 reactions and 5 genes.
The model assigns no subsystems; reactions are grouped by the KEGG pathway of their KEGG reaction, so a group may be only a fragment of its pathway. Arrows are two-way because the pipeline did not curate directions.

1. L-tyrosine:2-oxoglutarate aminotransferase (MNXR32524_i), EC 2.6.1.1, 2.6.1.5, 2.6.1.57, 2.6.1.9
   2-oxoglutarate + L-tyrosine zwitterion <=> 3-(4-hydroxyphenyl)pyruvate + L-glutamate  (intracellular)
   Genes: PputW619_4248 or PputW619_1538 or PputW619_2805 or MetaCyc_GHHJ_2849_MONOMER

2. Prephenate:NAD+ oxidoreductase(decarboxylating) (MNXR4402_i), EC 1.3.1.12, 1.3.1.43, 1.3.1.52
   prephenate + NAD(+) <=> NADH(2-) + CO(2) + 3-(4-hydroxyphenyl)pyruvate  (intracellular)
   Genes: MetaCyc_GHHJ_1398_MONOMER

Genes: PputW619_4248, PputW619_1538, PputW619_2805, MetaCyc_GHHJ_2849_MONOMER, MetaCyc_GHHJ_1398_MONOMER